Valine, leucine and isoleucine degradation in an organism or community that the file does not name
Subsystem of AA5 (Toepfer-Lab/C7-maize-syncom), a genome-scale metabolic model of an organism or community that the file does not name. It holds 9 reactions and 12 genes.
The model file names no subsystems; reactions are grouped by the subsystem or pathway that their identifiers have in BiGG, VMH, KEGG or MetaCyc, so a group may be only a fragment of its pathway.

1. 3-hydroxyacyl-CoA dehydratase (3-hydroxyisobutyryl-CoA) (mitochondria) (ECOAH12), EC 4.2.1.17
   2-Methylprop-2-enoyl-CoA + H2O -> (S)-3-Hydroxyisobutyryl-CoA  (cytosol)
   Genes: WP_079240349.1 or WP_079240360.1

2. 2 Methylprop 2 enoyl CoA  2 Methylbut 2 enoyl CoA (ECOAH9ir), EC 4.2.1.17
   Trans-2-Methylbut-2-enoyl-CoA + H2O -> (S)-3-Hydroxy-2-methylbutyryl-CoA  (cytosol)
   Genes: WP_079240349.1 or WP_079240360.1 or WP_079240728.1

3. 3 hydroxyacyl CoA dehydrogenase  2 Methylacetoacetyl CoA (HACD9), EC 1.1.1.178, 1.1.1.35
   (S)-3-Hydroxy-2-methylbutyryl-CoA + NAD+ <-> 2-Methyl-3-acetoacetyl-CoA + H+ + NADH  (cytosol)
   Genes: WP_034694056.1 or WP_079241528.1

4. 2-Methylacetyl-CoA thiolase (MACCOAT), EC 2.3.1.16, 2.3.1.9
   2-Methyl-3-acetoacetyl-CoA + CoA -> Acetyl-CoA + Propanoyl-CoA  (cytosol)
   Genes: WP_079241526.1

5. Methylcrotonoyl-CoA carboxylase (MCCC), EC 6.4.1.4
   3-Methylbut-2-enoyl-CoA + ATP + Bicarbonate -> 3-Methylglutaconyl-CoA + ADP + H+ + Phosphate  (cytosol)
   Genes: WP_079240390.1

6. Methylglutaconyl-CoA hydratase (MGCH), EC 4.2.1.18
   3-Methylglutaconyl-CoA + H2O <-> Hydroxymethylglutaryl CoA  (cytosol)

7. 2-oxoisovalerate dehydrogenase (acylating; 4-methyl-2-oxopentaoate) (OIVD1r), EC 1.2.1.25
   4-Methyl-2-oxopentanoate + CoA + NAD+ <-> CO2 + Isovaleryl-CoA + NADH  (cytosol)
   Genes: WP_047429636.1 or WP_079241005.1 or WP_079242400.1 or (WP_047378183.1 and WP_079241005.1 and WP_079241872.1)

8. 2-oxoisovalerate dehydrogenase (acylating; 3-methyl-2-oxobutanoate) (OIVD2), EC 1.2.1.25
   3-Methyl-2-oxobutanoate + CoA + NAD+ -> CO2 + Isobutyryl-CoA + NADH  (cytosol)
   Genes: WP_047429636.1 or WP_079241005.1 or WP_079242400.1 or (WP_047378183.1 and WP_079241005.1 and WP_079241872.1)

9. 2-oxoisovalerate dehydrogenase (acylating; 3-methyl-2-oxopentanoate) (OIVD3), EC 1.2.1.25
   (S)-3-Methyl-2-oxopentanoate + CoA + NAD+ -> 2-Methylbutanoyl-CoA + CO2 + NADH  (cytosol)
   Genes: WP_047429636.1 or WP_079241005.1 or WP_079242400.1 or (WP_047378183.1 and WP_079241005.1 and WP_079241872.1)